modelPP_galactosidase (edkerk/pcSecYeastSpecies): Exchange and demand reactions (part 3 of 4)
Organism: Komagataella phaffii GS115
4392 reactions.

Boundary reactions, cytoplasm, leaves the system: PFK26_no_3_fwd_complex; PFK26_no_4_fwd_complex; PGCD_no_1_fwd_complex; PGI_no_1_fwd_complex; PGI_no_1_rvs_complex; PGK_no_1_fwd_complex; PGK_no_1_rvs_complex; PGL_no_1_fwd_complex; PGL_no_2_fwd_complex; PGM_no_1_fwd_complex; PGM_no_1_rvs_complex; PGM_no_2_fwd_complex; PGM_no_2_rvs_complex; PGM_no_3_fwd_complex; PGM_no_3_rvs_complex; PGM_no_4_fwd_complex; PGM_no_4_rvs_complex; PGMT_no_1_fwd_complex; PGMT_no_1_rvs_complex; PGMT_no_2_fwd_complex; PGMT_no_2_rvs_complex; PHCDm_no_1_fwd_complex; PHETA1_no_1_fwd_complex; PHETA1_no_1_rvs_complex; PHETA1_no_2_fwd_complex; PHETA1_no_2_rvs_complex; PHETRS_no_1_fwd_complex; PHETRSm_no_1_fwd_complex; PI45BPP_PP_no_1_fwd_complex; PI45BP5P_no_1_fwd_complex; PI45BP5P_no_2_fwd_complex; PI45BP5P_no_3_fwd_complex; PIN3K_PP_no_1_fwd_complex; PIN3K_PP_no_2_fwd_complex; PINOS_PP_no_1_fwd_complex; PIt2r_no_1_fwd_complex; PIt2r_no_1_rvs_complex; PIt2r_no_2_fwd_complex; PIt2r_no_2_rvs_complex; PIt2r_no_3_fwd_complex; PIt2r_no_3_rvs_complex; PMANM_no_1_fwd_complex; PMANM_no_1_rvs_complex; PMDPHT_no_1_fwd_complex; PMEVK_no_1_fwd_complex; PMPK_no_1_fwd_complex; PMPK_no_2_fwd_complex; PNTK_no_1_fwd_complex; PPA_no_1_fwd_complex; PPA_no_2_fwd_complex; PPA_no_3_fwd_complex; PPAm_no_1_fwd_complex; PPBNGS_no_1_fwd_complex; PPCDC_no_1_fwd_complex; PPCDC_no_2_fwd_complex; PPCK_no_1_fwd_complex; PPM_no_1_fwd_complex; PPM_no_1_rvs_complex; PPND2_no_1_fwd_complex; PPNDH_no_1_fwd_complex; PPPGOm_no_1_fwd_complex; PRAGSr_no_1_fwd_complex; PRAGSr_no_1_rvs_complex; PRAIi_no_1_fwd_complex; PRAIS_no_1_fwd_complex; PRAIS_no_2_fwd_complex; PRAMPC_no_1_fwd_complex; PRASCS_no_1_fwd_complex; PRASCS_no_1_rvs_complex; PRATPP_no_1_fwd_complex; PRFGS_no_1_fwd_complex; PRMICIi_no_1_fwd_complex; PRO1xm_no_1_fwd_complex; PROTRS_no_1_fwd_complex; PROTRS_no_2_fwd_complex; PRPPS_no_1_fwd_complex; PRPPS_no_1_rvs_complex; PRPPS_no_2_fwd_complex; PRPPS_no_2_rvs_complex; PRPPS_no_3_fwd_complex; PRPPS_no_3_rvs_complex; PRPPS_no_4_fwd_complex; PRPPS_no_4_rvs_complex; PSCVTi_no_1_fwd_complex; PSERT_no_1_fwd_complex; PSP_L_no_1_fwd_complex; PSPHS_no_1_fwd_complex; PTPATi_no_1_fwd_complex; PUNP1_no_1_fwd_complex; PUNP1_no_1_rvs_complex; PUNP2_no_1_fwd_complex; PUNP2_no_1_rvs_complex; PUNP3_no_1_fwd_complex; PUNP3_no_1_rvs_complex; PUNP4_no_1_fwd_complex; PUNP4_no_1_rvs_complex; PUNP5_no_1_fwd_complex; PUNP5_no_1_rvs_complex; PUNP6_no_1_fwd_complex; PUNP6_no_1_rvs_complex; PYK_no_1_fwd_complex; PYRDC_no_1_fwd_complex; PYRDC_no_2_fwd_complex; RBFK_no_1_fwd_complex; RBFSa_no_1_fwd_complex; RBFSa_no_2_fwd_complex; RBFSb_no_1_fwd_complex; RBK_no_1_fwd_complex; RNDR1_no_1_fwd_complex; RNDR1_no_2_fwd_complex; RNDR1_no_3_fwd_complex; RNDR2_no_1_fwd_complex; RNDR2_no_2_fwd_complex; RNDR2_no_3_fwd_complex; RNDR3_no_1_fwd_complex; RNDR3_no_2_fwd_complex; RNDR4_no_1_fwd_complex; RNDR4_no_2_fwd_complex; RPE_no_1_fwd_complex; RPE_no_1_rvs_complex; RPE_no_2_fwd_complex; RPE_no_2_rvs_complex; RPI_no_1_fwd_complex; RPI_no_1_rvs_complex; RPI_no_2_fwd_complex; RPI_no_2_rvs_complex; SACCD1_no_1_fwd_complex; SACCD1_no_1_rvs_complex; SACCD2_no_1_fwd_complex; SACCD2_no_1_rvs_complex; SADT_no_1_fwd_complex; SAM24MT_no_1_fwd_complex; SBPP1er_no_1_fwd_complex; SERD_L_no_1_fwd_complex; SERD_L_no_2_fwd_complex; SERPT_no_1_fwd_complex; SERTRS_no_1_fwd_complex; SERTRS_no_2_fwd_complex; SFGTH_no_1_fwd_complex; SFGTH_no_1_rvs_complex; SHCHF_no_1_fwd_complex; SHK3D_no_1_fwd_complex; SHKK_no_1_fwd_complex; SLCBK1_no_1_fwd_complex; SLCBK2_no_1_fwd_complex; SO4ti_no_1_fwd_complex; SO4ti_no_2_fwd_complex; SPMS_no_1_fwd_complex; SPMS_no_2_fwd_complex; SPRMS_no_1_fwd_complex.

Boundary reactions, cytoplasm, leaves the system: SPRMS_no_2_fwd_complex; SQLErx_no_1_fwd_complex; SQLErx_no_2_fwd_complex; SQLErx_no_3_fwd_complex; SQLErx_no_4_fwd_complex; SQLEr_no_1_fwd_complex; SQLEr_no_2_fwd_complex; SQLS_no_1_fwd_complex; SSALy_no_1_fwd_complex; SUCCtm_no_1_fwd_complex; SUCD1m_no_1_fwd_complex; SUCD1m_no_1_rvs_complex; SUCD3_u6m_no_1_fwd_complex; SUCFUMtm_no_1_fwd_complex; SUCFUMtm_no_2_fwd_complex; SUCFUMtm_no_3_fwd_complex; SUCOASm_no_1_fwd_complex; SUCOASm_no_1_rvs_complex; SULR_no_1_fwd_complex; SULR_no_1_rvs_complex; SULR_no_2_fwd_complex; SULR_no_2_rvs_complex; TALA_no_1_fwd_complex; TALA_no_1_rvs_complex; TALA_no_2_fwd_complex; TALA_no_2_rvs_complex; TAUDO_no_1_fwd_complex; TAUDO_no_2_fwd_complex; TAUDO_no_3_fwd_complex; THFATm_no_1_fwd_complex; THFATm_no_2_fwd_complex; THFATm_no_3_fwd_complex; THFATm_no_4_fwd_complex; THFGLUS_no_1_fwd_complex; THFGLUS_no_1_rvs_complex; THFGLUS_no_2_fwd_complex; THFGLUS_no_2_rvs_complex; THRAi_no_1_fwd_complex; THRD_L_no_1_fwd_complex; THRD_L_no_2_fwd_complex; THRS_no_1_fwd_complex; THRTRS_no_1_fwd_complex; THRTRSm_no_1_fwd_complex; TKT1_no_1_fwd_complex; TKT1_no_1_rvs_complex; TKT1_no_2_fwd_complex; TKT1_no_2_rvs_complex; TKT1_no_3_fwd_complex; TKT1_no_3_rvs_complex; TKT2_no_1_fwd_complex; TKT2_no_1_rvs_complex; TKT2_no_2_fwd_complex; TKT2_no_2_rvs_complex; TKT2_no_3_fwd_complex; TKT2_no_3_rvs_complex; TMDPK_no_1_fwd_complex; TMDS_no_1_fwd_complex; TMPPP_no_1_fwd_complex; TMPPP_no_2_fwd_complex; TPI_no_1_fwd_complex; TPI_no_1_rvs_complex; TRDR_no_1_fwd_complex; TRDR_no_2_fwd_complex; TRE6PP_no_1_fwd_complex; TRE6PS_no_1_fwd_complex; TREH_no_1_fwd_complex; TRIGS_PP_no_1_fwd_complex; TRIGS_PP_no_2_fwd_complex; TRIGS_PP_no_3_fwd_complex; TRPO2_no_1_fwd_complex; TRPS1_no_1_fwd_complex; TRPS1_no_2_fwd_complex; TRPTRS_no_1_fwd_complex; TRPTRSm_no_1_fwd_complex; TYRTAi_no_1_fwd_complex; TYRTAi_no_2_fwd_complex; TYRTAi_no_3_fwd_complex; TYRTRS_no_1_fwd_complex; TYRTRSm_no_1_fwd_complex; UDPACGLP_no_1_fwd_complex; UDPACGLP_no_1_rvs_complex; UGLYCHr_no_1_fwd_complex; UGLYCHr_no_1_rvs_complex; UMPK_no_1_fwd_complex; UMPK_no_1_rvs_complex; UNK3_no_1_fwd_complex; UNK3_no_2_fwd_complex; UPP3MT_no_1_fwd_complex; UPP3S_no_1_fwd_complex; UPPDC1_no_1_fwd_complex; UPPRT_no_1_fwd_complex; UREASE_no_1_fwd_complex; UREASE_no_1_rvs_complex; URIDK2r_no_1_fwd_complex; URIDK2r_no_1_rvs_complex; URIDK2r_no_2_fwd_complex; URIDK2r_no_2_rvs_complex; URIK1_no_1_fwd_complex; URIK2_no_1_fwd_complex; VALTA_no_1_fwd_complex; VALTA_no_1_rvs_complex; VALTRS_no_1_fwd_complex; VALTRSm_no_1_fwd_complex; XYLK_no_1_fwd_complex; CCP2m_no_1_fwd_complex; CCP2m_no_2_fwd_complex; CCP2m_no_3_fwd_complex; CYOOm_no_1_fwd_complex; L_LACD2cm_no_1_fwd_complex; L_LACD2cm_no_2_fwd_complex; D_LACDcm_no_1_fwd_complex; D_LACDcm_no_2_fwd_complex; D_LACDcm_no_3_fwd_complex; D_LACDcm_no_4_fwd_complex; D_LACDcm_no_5_fwd_complex; AGTi_no_1_fwd_complex; MCITL2m_no_1_fwd_complex; AOD_no_1_fwd_complex; AOD_no_2_fwd_complex; UTPH1_no_1_fwd_complex; UTPH1_no_2_fwd_complex; ACCOACrm_no_1_fwd_complex; ACCOACrm_no_1_rvs_complex; ALCD2irm_no_1_fwd_complex; GAT1_PP_no_1_fwd_complex; GAT1_PP_no_2_fwd_complex; ALDD22x_no_1_fwd_complex; MCITSm_no_1_fwd_complex; PLD_PP_no_1_fwd_complex; LPCAT_PP_no_1_fwd_complex; PMETM_PP_no_1_fwd_complex; PMETM_PP_no_2_fwd_complex; TAGL_PP_no_1_fwd_complex; TAGL_PP_no_2_fwd_complex; TAGL_PP_no_3_fwd_complex; TAGL_PP_no_4_fwd_complex; TAGL_PP_no_5_fwd_complex; TAGL_PP_no_6_fwd_complex; PPYRDC_no_1_fwd_complex; PPYRDC_no_2_fwd_complex; PPYRDC_no_3_fwd_complex; DAS_no_1_fwd_complex; DAS_no_2_fwd_complex; EPISTAT_PP_no_1_fwd_complex; ERGSTAT_PP_no_1_fwd_complex; FECOSTAT_PP_no_1_fwd_complex; LANOSTAT_PP_no_1_fwd_complex; ZYMSTAT_PP_no_1_fwd_complex; ZYMSTESTH_PP_no_1_fwd_complex; ZYMSTESTH_PP_no_2_fwd_complex.

Boundary reactions, cytoplasm, leaves the system: DASYN_PP_no_1_fwd_complex; DASYN_PP_no_1_rvs_complex; PSERS_PP_no_1_fwd_complex; PSERDg_PP_no_1_fwd_complex; PSERDm_PP_no_1_fwd_complex; ERGSTGLCT_no_1_fwd_complex; EPISTESTH_PP_no_1_fwd_complex; EPISTESTH_PP_no_2_fwd_complex; ERGSTESTH_PP_no_1_fwd_complex; ERGSTESTH_PP_no_2_fwd_complex; FECOSTESTH_PP_no_1_fwd_complex; FECOSTESTH_PP_no_2_fwd_complex; LANOSTESTH_PP_no_1_fwd_complex; LANOSTESTH_PP_no_2_fwd_complex; 2HMHMBQMTm_no_1_fwd_complex; LALDO3_no_1_fwd_complex; LALDO3_no_2_fwd_complex; ADHAPR_PP_no_1_fwd_complex; CYSTGS_no_1_fwd_complex; PIN4K_PP_no_1_fwd_complex; PIN4K_PP_no_2_fwd_complex; MFAPS_PP_no_1_fwd_complex; MFAPS_PP_no_2_fwd_complex; PI4P5K_PP_no_1_fwd_complex; 3MOPDC_no_1_fwd_complex; SHCHD_no_1_fwd_complex; 3DH5HPBMTm_no_1_fwd_complex; 2HPMBQMTm_no_1_fwd_complex; 2HPMBQMTm_no_2_fwd_complex; 2HPMBQMTm_no_3_fwd_complex; 2HPMMBQMOm_no_1_fwd_complex; 2HPMMBQMOm_no_2_fwd_complex; HBZOPT6m_no_1_fwd_complex; 3OPHB5Hm_no_1_fwd_complex; POLYAO3_no_1_fwd_complex; ACtr_no_1_fwd_complex; ACtr_no_1_rvs_complex; PYRt_no_1_fwd_complex; ASPGLU2m_no_1_fwd_complex; ASPGLU2m_no_2_fwd_complex; GTPt2m_no_1_fwd_complex; ALAtmi_no_1_fwd_complex; COAtim_no_1_fwd_complex; UTPtm_no_1_fwd_complex; ILEtmi_no_1_fwd_complex; HISt6_no_1_fwd_complex; HISt6_no_2_fwd_complex; HISt6_no_3_fwd_complex; ILEt7_no_1_fwd_complex; ILEt7_no_2_fwd_complex; ILEt7_no_3_fwd_complex; LCYSTintv_no_1_fwd_complex; LCYSTintv_no_2_fwd_complex; LEUt7_no_1_fwd_complex; LEUt7_no_2_fwd_complex; LYSt6_no_1_fwd_complex; LYSt6_no_2_fwd_complex; LYSt6_no_3_fwd_complex; TYRt6_no_1_fwd_complex; TYRt6_no_2_fwd_complex; TYRt6_no_3_fwd_complex; TYRt7_no_1_fwd_complex; TYRt7_no_2_fwd_complex; ARGt6_no_1_fwd_complex; ASNt7_no_1_fwd_complex; ASNt7_no_2_fwd_complex; ASNt7_no_3_fwd_complex; ASPt7_no_1_fwd_complex; GLNt7_no_1_fwd_complex; GLNt7_no_2_fwd_complex; GLNt7_no_3_fwd_complex; GLNt7_no_4_fwd_complex; GTHRDabcv_no_1_fwd_complex; PIt5m_no_1_fwd_complex; PIt5m_no_1_rvs_complex; NADPH2_u6cm_no_1_fwd_complex; DABTDHR_no_1_fwd_complex; FAS1_4_no_1_fwd_complex; FAS1_6_no_1_fwd_complex; FAS1_8_no_1_fwd_complex; FAS1_10_no_1_fwd_complex; FAS1_12_no_1_fwd_complex; FAS1_14_no_1_fwd_complex; FAS1_16_no_1_fwd_complex; FAS1_18_no_1_fwd_complex; FAS2_4_no_1_fwd_complex; FAS2_6_no_1_fwd_complex; FAS2_8_no_1_fwd_complex; FAS2_10_no_1_fwd_complex; FAS2_12_no_1_fwd_complex; FAS2_14_no_1_fwd_complex; FAS2_16_no_1_fwd_complex; FAS2_18_no_1_fwd_complex; FAS3_4_no_1_fwd_complex; FAS3_6_no_1_fwd_complex; FAS3_8_no_1_fwd_complex; FAS3_10_no_1_fwd_complex; FAS3_12_no_1_fwd_complex; FAS3_14_no_1_fwd_complex; FAS3_16_no_1_fwd_complex; FAS3_18_no_1_fwd_complex; FAS4_4_no_1_fwd_complex; FAS4_6_no_1_fwd_complex; FAS4_8_no_1_fwd_complex; FAS4_10_no_1_fwd_complex; FAS4_12_no_1_fwd_complex; FAS4_14_no_1_fwd_complex; FAS4_16_no_1_fwd_complex; FAS4_18_no_1_fwd_complex; FAS5_12_no_1_fwd_complex; FAS5_14_no_1_fwd_complex; FAS5_16_no_1_fwd_complex; FAS5_18_no_1_fwd_complex; FAE1_14_no_1_fwd_complex; FAE1_16_no_1_fwd_complex; FAE1_18_no_1_fwd_complex; FAE1_20_no_1_fwd_complex; FAE1_22_no_1_fwd_complex; FAE1_22_no_2_fwd_complex; FAE1_22_no_3_fwd_complex; FAE1_24_no_1_fwd_complex; FAE1_24_no_2_fwd_complex; FAE1_24_no_3_fwd_complex; FAE1_26_no_1_fwd_complex; FAE2_14_no_1_fwd_complex; FAE2_16_no_1_fwd_complex; FAE2_18_no_1_fwd_complex; FAE2_20_no_1_fwd_complex; FAE2_22_no_1_fwd_complex; FAE2_24_no_1_fwd_complex; FAE2_26_no_1_fwd_complex; FAE3_14_no_1_fwd_complex; FAE3_16_no_1_fwd_complex; FAE3_18_no_1_fwd_complex; FAE3_20_no_1_fwd_complex; FAE3_22_no_1_fwd_complex; FAE3_24_no_1_fwd_complex; FAE3_26_no_1_fwd_complex; FAE4_14_no_1_fwd_complex; FAE4_16_no_1_fwd_complex; FAE4_18_no_1_fwd_complex; FAE4_20_no_1_fwd_complex; FAE4_22_no_1_fwd_complex; FAE4_24_no_1_fwd_complex; FAE4_26_no_1_fwd_complex; FA200COAabcp_no_1_fwd_complex; FA200COAabcp_no_2_fwd_complex; FA220COAabcp_no_1_fwd_complex; FA220COAabcp_no_2_fwd_complex; RMNDH_no_1_fwd_complex.

Boundary reactions, cytoplasm, leaves the system: RMNDH_no_1_rvs_complex; RHAMLAC_no_1_fwd_complex; RHAMLAC_no_1_rvs_complex; RHAMDH_no_1_fwd_complex; KDRALD_no_1_fwd_complex; DHAKx_no_1_fwd_complex; FBAx_no_1_fwd_complex; FBAx_no_1_rvs_complex; FBAx_no_2_fwd_complex; FBAx_no_2_rvs_complex; FBPx_no_1_fwd_complex; TKT2x_no_1_fwd_complex; TKT2x_no_1_rvs_complex; TKT2x_no_2_fwd_complex; TKT2x_no_2_rvs_complex; FBA3x_no_1_fwd_complex; FBA3x_no_1_rvs_complex; FBA3x_no_2_fwd_complex; FBA3x_no_2_rvs_complex; FBA3x_no_3_fwd_complex; FBA3x_no_3_rvs_complex; SHBPH_no_1_fwd_complex; TKT1x_no_1_fwd_complex; TKT1x_no_1_rvs_complex; TKT1x_no_2_fwd_complex; TKT1x_no_2_rvs_complex; TKT1x_no_3_fwd_complex; TKT1x_no_3_rvs_complex; RPIx_no_1_fwd_complex; RPIx_no_1_rvs_complex; RPIx_no_2_fwd_complex; RPIx_no_2_rvs_complex; PAS_chr2-1_0850_sp; sec_RAC_complex; sec_Sgt2_Get4_Get5_complex; sec_Get3_complex; sec_Dsk2p_Rad23p_Png1p_Uba1p_complex; sec_Dsk2p_Rad23p_Uba1p_complex; sec_Apl6p_Aps3p_Apm3p_Apl5p_Vam3p_Clc1p_Chc1p_Arf1p_Swa2p_Vps1p_complex; sec_Gga1p_Gga2p_Arf1p_Apl4p_Apl2p_Apm1p_Aps1p_Chc1p_Clc1p_Pep12p_Vps45p_Vps5p_Swa2p_complex; sec_Vps4p_Vps27p_Apl6p_Aps3p_Apm3p_Apl5p_Vam3p_complex; sec_Arf1p_Sec3p_Sec5p_Sec6p_Sec8p_Sec10p_Sec15p_Exo70p_Exo84p_Sec4p_Chc1p_Clc1p_complex; sec_Arf1p_Pep12p_Swa2p_Chc1p_Clc1p_Apl4p_Apl2p_Apm1p_Aps1p_complex; sec_Vps1p_Chc1p_Clc1p_complex; Mach_Ribosome_complex; Mach_Ribosome_Assembly_Factors_complex; Mach_proteasome_complex; dummyER_folding; dummyER_sp; dummy.

Boundary reactions, cytoplasm, closed by default: AT250_GQ_6803479_misfolding; AT250_GQ_6803809_misfolding; AT250_GQ_6804502_misfolding; AT250_GQ_6805214_misfolding; PAS_FragB_0008_misfolding; PAS_FragB_0061_misfolding; PAS_FragB_0064_misfolding; PAS_FragD_0026_misfolding; PAS_c034_0014_misfolding; PAS_c121_0009_misfolding; PAS_c131_0017_misfolding; PAS_c131_0021_misfolding; PAS_chr1-1_0005_misfolding; PAS_chr1-1_0006_misfolding; PAS_chr1-1_0008_misfolding; PAS_chr1-1_0054_misfolding; PAS_chr1-1_0062_misfolding; PAS_chr1-1_0067_misfolding; PAS_chr1-1_0072_misfolding; PAS_chr1-1_0079_misfolding; PAS_chr1-1_0107_misfolding; PAS_chr1-1_0111_misfolding; PAS_chr1-1_0114_misfolding; PAS_chr1-1_0132_misfolding; PAS_chr1-1_0163_misfolding; PAS_chr1-1_0164_misfolding; PAS_chr1-1_0184_misfolding; PAS_chr1-1_0195_misfolding; PAS_chr1-1_0262_misfolding; PAS_chr1-1_0275_misfolding; PAS_chr1-1_0277_misfolding; PAS_chr1-1_0280_misfolding; PAS_chr1-1_0282_misfolding; PAS_chr1-1_0299_misfolding; PAS_chr1-1_0309_misfolding; PAS_chr1-1_0313_misfolding; PAS_chr1-1_0323_misfolding; PAS_chr1-1_0324_misfolding; PAS_chr1-1_0357_misfolding; PAS_chr1-1_0360_misfolding; PAS_chr1-1_0373_misfolding; PAS_chr1-1_0389_misfolding; PAS_chr1-1_0390_misfolding; PAS_chr1-1_0394_misfolding; PAS_chr1-1_0397_misfolding; PAS_chr1-1_0402_misfolding; PAS_chr1-1_0424_misfolding; PAS_chr1-1_0427_misfolding; PAS_chr1-1_0430_misfolding; PAS_chr1-1_0436_misfolding; PAS_chr1-1_0448_misfolding; PAS_chr1-1_0457_misfolding; PAS_chr1-1_0490_misfolding; PAS_chr1-3_0016_misfolding; PAS_chr1-3_0023_misfolding; PAS_chr1-3_0028_misfolding; PAS_chr1-3_0029_misfolding; PAS_chr1-3_0033_misfolding; PAS_chr1-3_0054_misfolding; PAS_chr1-3_0078_misfolding; PAS_chr1-3_0100_misfolding; PAS_chr1-3_0122_misfolding; PAS_chr1-3_0130_misfolding; PAS_chr1-3_0187_misfolding; PAS_chr1-3_0191_misfolding; PAS_chr1-3_0195_misfolding; PAS_chr1-3_0211_misfolding; PAS_chr1-3_0239_misfolding; PAS_chr1-3_0240_misfolding; PAS_chr1-4_0003_misfolding; PAS_chr1-4_0009_misfolding; PAS_chr1-4_0015_misfolding; PAS_chr1-4_0042_misfolding; PAS_chr1-4_0047_misfolding; PAS_chr1-4_0049_misfolding; PAS_chr1-4_0074_misfolding; PAS_chr1-4_0075_misfolding; PAS_chr1-4_0082_misfolding; PAS_chr1-4_0083_misfolding; PAS_chr1-4_0095_misfolding; PAS_chr1-4_0110_misfolding; PAS_chr1-4_0139_misfolding; PAS_chr1-4_0141_misfolding; PAS_chr1-4_0144_misfolding; PAS_chr1-4_0150_misfolding; PAS_chr1-4_0153_misfolding; PAS_chr1-4_0160_misfolding; PAS_chr1-4_0181_misfolding; PAS_chr1-4_0188_misfolding; PAS_chr1-4_0198_misfolding; PAS_chr1-4_0218_misfolding; PAS_chr1-4_0222_misfolding; PAS_chr1-4_0234_misfolding; PAS_chr1-4_0249_misfolding; PAS_chr1-4_0253_misfolding; PAS_chr1-4_0264_misfolding; PAS_chr1-4_0292_misfolding; PAS_chr1-4_0293_misfolding; PAS_chr1-4_0295_misfolding; PAS_chr1-4_0303_misfolding; PAS_chr1-4_0314_misfolding; PAS_chr1-4_0329_misfolding; PAS_chr1-4_0338_misfolding; PAS_chr1-4_0380_misfolding; PAS_chr1-4_0390_misfolding; PAS_chr1-4_0392_misfolding; PAS_chr1-4_0393_misfolding; PAS_chr1-4_0429_misfolding; PAS_chr1-4_0447_misfolding; PAS_chr1-4_0450_misfolding; PAS_chr1-4_0463_misfolding; PAS_chr1-4_0489_misfolding; PAS_chr1-4_0496_misfolding; PAS_chr1-4_0519_misfolding; PAS_chr1-4_0524_misfolding; PAS_chr1-4_0534_misfolding; PAS_chr1-4_0545_misfolding; PAS_chr1-4_0551_misfolding; PAS_chr1-4_0561_misfolding; PAS_chr1-4_0566_misfolding; PAS_chr1-4_0579_misfolding; PAS_chr1-4_0598_misfolding; PAS_chr1-4_0604_misfolding; PAS_chr1-4_0608_misfolding; PAS_chr1-4_0644_misfolding; PAS_chr1-4_0659_misfolding; PAS_chr1-4_0669_misfolding; PAS_chr1-4_0697_misfolding; PAS_chr2-1_0011_misfolding; PAS_chr2-1_0014_misfolding; PAS_chr2-1_0016_misfolding; PAS_chr2-1_0037_misfolding; PAS_chr2-1_0047_misfolding; PAS_chr2-1_0060_misfolding; PAS_chr2-1_0067_misfolding; PAS_chr2-1_0093_misfolding; PAS_chr2-1_0101_misfolding; PAS_chr2-1_0107_misfolding; PAS_chr2-1_0110_misfolding; PAS_chr2-1_0115_misfolding; PAS_chr2-1_0121_misfolding; PAS_chr2-1_0158_misfolding; PAS_chr2-1_0160_misfolding; PAS_chr2-1_0173_misfolding; PAS_chr2-1_0178_misfolding; PAS_chr2-1_0191_misfolding; PAS_chr2-1_0198_misfolding; PAS_chr2-1_0202_misfolding; PAS_chr2-1_0209_misfolding; PAS_chr2-1_0221_misfolding.

Boundary reactions, cytoplasm, closed by default: PAS_chr2-1_0223_misfolding; PAS_chr2-1_0224_misfolding; PAS_chr2-1_0246_misfolding; PAS_chr2-1_0269_misfolding; PAS_chr2-1_0273_misfolding; PAS_chr2-1_0292_misfolding; PAS_chr2-1_0308_misfolding; PAS_chr2-1_0311_misfolding; PAS_chr2-1_0313_misfolding; PAS_chr2-1_0343_misfolding; PAS_chr2-1_0346_misfolding; PAS_chr2-1_0358_misfolding; PAS_chr2-1_0360_misfolding; PAS_chr2-1_0368_misfolding; PAS_chr2-1_0391_misfolding; PAS_chr2-1_0402_misfolding; PAS_chr2-1_0415_misfolding; PAS_chr2-1_0422_misfolding; PAS_chr2-1_0424_misfolding; PAS_chr2-1_0437_misfolding; PAS_chr2-1_0453_misfolding; PAS_chr2-1_0472_misfolding; PAS_chr2-1_0473_misfolding; PAS_chr2-1_0478_misfolding; PAS_chr2-1_0487_misfolding; PAS_chr2-1_0533_misfolding; PAS_chr2-1_0543_misfolding; PAS_chr2-1_0547_misfolding; PAS_chr2-1_0557_misfolding; PAS_chr2-1_0573_misfolding; PAS_chr2-1_0577_misfolding; PAS_chr2-1_0593_misfolding; PAS_chr2-1_0612_misfolding; PAS_chr2-1_0615_misfolding; PAS_chr2-1_0626_misfolding; PAS_chr2-1_0628_misfolding; PAS_chr2-1_0637_misfolding; PAS_chr2-1_0652_misfolding; PAS_chr2-1_0657_misfolding; PAS_chr2-1_0660_misfolding; PAS_chr2-1_0667_misfolding; PAS_chr2-1_0679_misfolding; PAS_chr2-1_0681_misfolding; PAS_chr2-1_0684_misfolding; PAS_chr2-1_0710_misfolding; PAS_chr2-1_0736_misfolding; PAS_chr2-1_0749_misfolding; PAS_chr2-1_0752_misfolding; PAS_chr2-1_0767_misfolding; PAS_chr2-1_0769_misfolding; PAS_chr2-1_0770_misfolding; PAS_chr2-1_0771_misfolding; PAS_chr2-1_0775_misfolding; PAS_chr2-1_0777_misfolding; PAS_chr2-1_0785_misfolding; PAS_chr2-1_0870_misfolding; PAS_chr2-1_0871_misfolding; PAS_chr2-1_0885_misfolding; PAS_chr2-2_0024_misfolding; PAS_chr2-2_0034_misfolding; PAS_chr2-2_0053_misfolding; PAS_chr2-2_0059_misfolding; PAS_chr2-2_0060_misfolding; PAS_chr2-2_0070_misfolding; PAS_chr2-2_0075_misfolding; PAS_chr2-2_0112_misfolding; PAS_chr2-2_0113_misfolding; PAS_chr2-2_0137_misfolding; PAS_chr2-2_0142_misfolding; PAS_chr2-2_0145_misfolding; PAS_chr2-2_0159_misfolding; PAS_chr2-2_0162_misfolding; PAS_chr2-2_0174_misfolding; PAS_chr2-2_0177_misfolding; PAS_chr2-2_0182_misfolding; PAS_chr2-2_0204_misfolding; PAS_chr2-2_0219_misfolding; PAS_chr2-2_0227_misfolding; PAS_chr2-2_0238_misfolding; PAS_chr2-2_0267_misfolding; PAS_chr2-2_0288_misfolding; PAS_chr2-2_0302_misfolding; PAS_chr2-2_0309_misfolding; PAS_chr2-2_0311_misfolding; PAS_chr2-2_0314_misfolding; PAS_chr2-2_0317_misfolding; PAS_chr2-2_0318_misfolding; PAS_chr2-2_0322_misfolding; PAS_chr2-2_0329_misfolding; PAS_chr2-2_0337_misfolding; PAS_chr2-2_0359_misfolding; PAS_chr2-2_0382_misfolding; PAS_chr2-2_0402_misfolding; PAS_chr2-2_0408_misfolding; PAS_chr2-2_0423_misfolding; PAS_chr2-2_0437_misfolding; PAS_chr2-2_0446_misfolding; PAS_chr2-2_0480_misfolding; PAS_chr3_0006_misfolding; PAS_chr3_0014_misfolding; PAS_chr3_0039_misfolding; PAS_chr3_0052_misfolding; PAS_chr3_0062_misfolding; PAS_chr3_0082_misfolding; PAS_chr3_0085_misfolding; PAS_chr3_0095_misfolding; PAS_chr3_0144_misfolding; PAS_chr3_0156_misfolding; PAS_chr3_0165_misfolding; PAS_chr3_0166_misfolding; PAS_chr3_0167_misfolding; PAS_chr3_0188_misfolding; PAS_chr3_0199_misfolding; PAS_chr3_0216_misfolding; PAS_chr3_0230_misfolding; PAS_chr3_0253_misfolding; PAS_chr3_0257_misfolding; PAS_chr3_0262_misfolding; PAS_chr3_0277_misfolding; PAS_chr3_0281_misfolding; PAS_chr3_0283_misfolding; PAS_chr3_0285_misfolding; PAS_chr3_0294_misfolding; PAS_chr3_0330_misfolding; PAS_chr3_0342_misfolding; PAS_chr3_0349_misfolding; PAS_chr3_0354_misfolding; PAS_chr3_0361_misfolding; PAS_chr3_0366_misfolding; PAS_chr3_0376_misfolding; PAS_chr3_0377_misfolding; PAS_chr3_0381_misfolding; PAS_chr3_0388_misfolding; PAS_chr3_0399_misfolding; PAS_chr3_0403_misfolding; PAS_chr3_0406_misfolding; PAS_chr3_0410_misfolding; PAS_chr3_0417_misfolding; PAS_chr3_0446_misfolding; PAS_chr3_0447_misfolding; PAS_chr3_0448_misfolding; PAS_chr3_0449_misfolding; PAS_chr3_0456_misfolding; PAS_chr3_0471_misfolding; PAS_chr3_0506_misfolding; PAS_chr3_0510_misfolding; PAS_chr3_0512_misfolding; PAS_chr3_0528_misfolding; PAS_chr3_0566_misfolding; PAS_chr3_0569_misfolding.

Boundary reactions, cytoplasm, closed by default: PAS_chr3_0591_misfolding; PAS_chr3_0604_misfolding; PAS_chr3_0606_misfolding; PAS_chr3_0630_misfolding; PAS_chr3_0634_misfolding; PAS_chr3_0646_misfolding; PAS_chr3_0648_misfolding; PAS_chr3_0667_misfolding; PAS_chr3_0675_misfolding; PAS_chr3_0676_misfolding; PAS_chr3_0693_misfolding; PAS_chr3_0704_misfolding; PAS_chr3_0726_misfolding; PAS_chr3_0731_misfolding; PAS_chr3_0743_misfolding; PAS_chr3_0744_misfolding; PAS_chr3_0754_misfolding; PAS_chr3_0761_misfolding; PAS_chr3_0770_misfolding; PAS_chr3_0781_misfolding; PAS_chr3_0783_misfolding; PAS_chr3_0788_misfolding; PAS_chr3_0826_misfolding; PAS_chr3_0832_misfolding; PAS_chr3_0834_misfolding; PAS_chr3_0841_misfolding; PAS_chr3_0842_misfolding; PAS_chr3_0843_misfolding; PAS_chr3_0867_misfolding; PAS_chr3_0870_misfolding; PAS_chr3_0876_misfolding; PAS_chr3_0881_misfolding; PAS_chr3_0887_misfolding; PAS_chr3_0890_misfolding; PAS_chr3_0899_misfolding; PAS_chr3_0915_misfolding; PAS_chr3_0918_misfolding; PAS_chr3_0932_misfolding; PAS_chr3_0936_misfolding; PAS_chr3_0943_misfolding; PAS_chr3_0949_misfolding; PAS_chr3_0951_misfolding; PAS_chr3_0954_misfolding; PAS_chr3_0962_misfolding; PAS_chr3_0965_misfolding; PAS_chr3_0987_misfolding; PAS_chr3_0996_misfolding; PAS_chr3_1002_misfolding; PAS_chr3_1006_misfolding; PAS_chr3_1007_misfolding; PAS_chr3_1024_misfolding; PAS_chr3_1025_misfolding; PAS_chr3_1028_misfolding; PAS_chr3_1031_misfolding; PAS_chr3_1037_misfolding; PAS_chr3_1084_misfolding; PAS_chr3_1091_misfolding; PAS_chr3_1115_misfolding; PAS_chr3_1126_misfolding; PAS_chr3_1138_misfolding; PAS_chr3_1192_misfolding; PAS_chr3_1194_misfolding; PAS_chr3_1197_misfolding; PAS_chr3_1255_misfolding; PAS_chr4_0023_misfolding; PAS_chr4_0043_misfolding; PAS_chr4_0050_misfolding; PAS_chr4_0060_misfolding; PAS_chr4_0065_misfolding; PAS_chr4_0081_misfolding; PAS_chr4_0112_misfolding; PAS_chr4_0137_misfolding; PAS_chr4_0147_misfolding; PAS_chr4_0150_misfolding; PAS_chr4_0167_misfolding; PAS_chr4_0173_misfolding; PAS_chr4_0191_misfolding; PAS_chr4_0196_misfolding; PAS_chr4_0197_misfolding; PAS_chr4_0212_misfolding; PAS_chr4_0226_misfolding; PAS_chr4_0233_misfolding; PAS_chr4_0247_misfolding; PAS_chr4_0255_misfolding; PAS_chr4_0266_misfolding; PAS_chr4_0276_misfolding; PAS_chr4_0280_misfolding; PAS_chr4_0285_misfolding; PAS_chr4_0294_misfolding; PAS_chr4_0300_misfolding; PAS_chr4_0314_misfolding; PAS_chr4_0330_misfolding; PAS_chr4_0335_misfolding; PAS_chr4_0336_misfolding; PAS_chr4_0338_misfolding; PAS_chr4_0339_misfolding; PAS_chr4_0341_misfolding; PAS_chr4_0343_misfolding; PAS_chr4_0344_misfolding; PAS_chr4_0352_misfolding; PAS_chr4_0356_misfolding; PAS_chr4_0369_misfolding; PAS_chr4_0387_misfolding; PAS_chr4_0393_misfolding; PAS_chr4_0401_misfolding; PAS_chr4_0405_misfolding; PAS_chr4_0408_misfolding; PAS_chr4_0415_misfolding; PAS_chr4_0418_misfolding; PAS_chr4_0433_misfolding; PAS_chr4_0437_misfolding; PAS_chr4_0470_misfolding; PAS_chr4_0478_misfolding; PAS_chr4_0522_misfolding; PAS_chr4_0550_misfolding; PAS_chr4_0576_misfolding; PAS_chr4_0578_misfolding; PAS_chr4_0593_misfolding; PAS_chr4_0613_misfolding; PAS_chr4_0624_misfolding; PAS_chr4_0648_misfolding; PAS_chr4_0664_misfolding; PAS_chr4_0665_misfolding; PAS_chr4_0677_misfolding; PAS_chr4_0684_misfolding; PAS_chr4_0700_misfolding; PAS_chr4_0703_misfolding; PAS_chr4_0709_misfolding; PAS_chr4_0730_misfolding; PAS_chr4_0731_misfolding; PAS_chr4_0736_misfolding; PAS_chr4_0783_misfolding; PAS_chr4_0785_misfolding; PAS_chr4_0786_misfolding; PAS_chr4_0790_misfolding; PAS_chr4_0815_misfolding; PAS_chr4_0816_misfolding; PAS_chr4_0818_misfolding; PAS_chr4_0826_misfolding; PAS_chr4_0842_misfolding; PAS_chr4_0847_misfolding; PAS_chr4_0865_misfolding; PAS_chr4_0907_misfolding; PAS_chr4_0912_misfolding; PAS_chr4_0922_misfolding; PAS_chr4_0925_misfolding; PAS_chr4_0940_misfolding; PAS_chr4_0968_misfolding; PAS_chr4_0974_misfolding; PAS_chr4_0988_misfolding.

Boundary reactions, cytoplasm, closed by default: PAS_chr4_0990_misfolding; PAS_chr4_0996_misfolding; PAS_FragB_0049_misfolding; PAS_chr1-1_0036_misfolding; PAS_chr1-1_0048_misfolding; PAS_chr1-1_0150_misfolding; PAS_chr1-1_0180_misfolding; PAS_chr1-1_0181_misfolding; PAS_chr1-1_0294_misfolding; PAS_chr1-1_0367_misfolding; PAS_chr1-3_0053_misfolding; PAS_chr1-3_0057_misfolding; PAS_chr1-3_0140_misfolding; PAS_chr1-4_0010_misfolding; PAS_chr1-4_0034_misfolding; PAS_chr1-4_0113_misfolding; PAS_chr1-4_0134_misfolding; PAS_chr1-4_0158_misfolding; PAS_chr1-4_0210_misfolding; PAS_chr1-4_0231_misfolding; PAS_chr1-4_0317_misfolding; PAS_chr1-4_0334_misfolding; PAS_chr1-4_0432_misfolding; PAS_chr1-4_0452_misfolding; PAS_chr1-4_0546_misfolding; PAS_chr1-4_0550_misfolding; PAS_chr2-1_0076_misfolding; PAS_chr2-1_0282_misfolding; PAS_chr2-1_0297_misfolding; PAS_chr2-1_0448_misfolding; PAS_chr2-1_0537_misfolding; PAS_chr2-1_0788_misfolding; PAS_chr2-1_0892_misfolding; PAS_chr2-2_0066_misfolding; PAS_chr2-2_0415_misfolding; PAS_chr3_0122_misfolding; PAS_chr3_0143_misfolding; PAS_chr3_0280_misfolding; PAS_chr3_0509_misfolding; PAS_chr3_0534_misfolding; PAS_chr3_0614_misfolding; PAS_chr3_0690_misfolding; PAS_chr3_0856_misfolding; PAS_chr3_0924_misfolding; PAS_chr3_0990_misfolding; PAS_chr3_1098_misfolding; PAS_chr4_0078_misfolding; PAS_chr4_0088_misfolding; PAS_chr4_0225_misfolding; PAS_chr4_0297_misfolding; PAS_chr4_0322_misfolding; PAS_chr4_0484_misfolding; PAS_chr4_0552_misfolding; PAS_chr4_0600_misfolding; PAS_chr4_0650_misfolding; PAS_chr4_0695_misfolding; PAS_chr4_0746_misfolding; PAS_chr4_0798_misfolding; PAS_chr4_0852_misfolding; AT250_GQ_6800282_misfolding; AT250_GQ_6803480_misfolding; AT250_GQ_6803631_misfolding; AT250_GQ_6804763_misfolding; AT250_GQ_6805098_misfolding; PAS_FragB_0036_misfolding; PAS_FragD_0013_misfolding; PAS_FragD_0014_misfolding; PAS_c034_0038_misfolding; PAS_c131_0011_misfolding; PAS_chr1-1_0031_misfolding; PAS_chr1-1_0076_misfolding; PAS_chr1-1_0183_misfolding; PAS_chr1-1_0186_misfolding; PAS_chr1-1_0189_misfolding; PAS_chr1-1_0199_misfolding; PAS_chr1-1_0216_misfolding; PAS_chr1-1_0219_misfolding; PAS_chr1-1_0236_misfolding; PAS_chr1-1_0283_misfolding; PAS_chr1-1_0302_misfolding; PAS_chr1-1_0337_misfolding; PAS_chr1-1_0345_misfolding; PAS_chr1-1_0363_misfolding; PAS_chr1-1_0364_misfolding; PAS_chr1-1_0382_misfolding; PAS_chr1-1_0439_misfolding; PAS_chr1-1_0446_misfolding; PAS_chr1-3_0034_misfolding; PAS_chr1-3_0068_misfolding; PAS_chr1-3_0101_misfolding; PAS_chr1-3_0115_misfolding; PAS_chr1-3_0151_misfolding; PAS_chr1-3_0193_misfolding; PAS_chr1-3_0258_misfolding; PAS_chr1-3_0300_misfolding; PAS_chr1-4_0063_misfolding; PAS_chr1-4_0117_misfolding; PAS_chr1-4_0235_misfolding; PAS_chr1-4_0239_misfolding; PAS_chr1-4_0262_misfolding; PAS_chr1-4_0275_misfolding; PAS_chr1-4_0352_misfolding; PAS_chr1-4_0353_misfolding; PAS_chr1-4_0412_misfolding; PAS_chr1-4_0422_misfolding; PAS_chr1-4_0461_misfolding; PAS_chr1-4_0471_misfolding; PAS_chr1-4_0491_misfolding; PAS_chr1-4_0504_misfolding; PAS_chr1-4_0507_misfolding; PAS_chr1-4_0521_misfolding; PAS_chr1-4_0567_misfolding; PAS_chr1-4_0589_misfolding; PAS_chr1-4_0680_misfolding; PAS_chr2-1_0022_misfolding; PAS_chr2-1_0086_misfolding; PAS_chr2-1_0087_misfolding; PAS_chr2-1_0105_misfolding; PAS_chr2-1_0122_misfolding; PAS_chr2-1_0164_misfolding; PAS_chr2-1_0188_misfolding; PAS_chr2-1_0222_misfolding; PAS_chr2-1_0267_misfolding; PAS_chr2-1_0291_misfolding; PAS_chr2-1_0362_misfolding; PAS_chr2-1_0380_misfolding; PAS_chr2-1_0410_misfolding; PAS_chr2-1_0482_misfolding; PAS_chr2-1_0483_misfolding; PAS_chr2-1_0486_misfolding; PAS_chr2-1_0584_misfolding; PAS_chr2-1_0597_misfolding; PAS_chr2-1_0634_misfolding; PAS_chr2-1_0656_misfolding; PAS_chr2-1_0658_misfolding; PAS_chr2-1_0728_misfolding; PAS_chr2-1_0779_misfolding; PAS_chr2-1_0783_misfolding; PAS_chr2-2_0054_misfolding; PAS_chr2-2_0073_misfolding; PAS_chr2-2_0106_misfolding; PAS_chr2-2_0109_misfolding; PAS_chr2-2_0229_misfolding; PAS_chr2-2_0247_misfolding; PAS_chr2-2_0257_misfolding; PAS_chr2-2_0326_misfolding; PAS_chr2-2_0341_misfolding; PAS_chr2-2_0412_misfolding; PAS_chr2-2_0476_misfolding; PAS_chr3_0038_misfolding.